A KEGG organism pathway
Organism: Neisseria meningitidis 053442 (serogroup C) (Prokaryotes > Bacteria > Betaproteobacteria > Neisseria)
Genes are placed on KEGG's reference pathway by orthology. The organism may not use every step.

Reaction sequence 1
Step 1: 5-Phospho-alpha-D-ribose 1-diphosphate <=> 1-(5-Phospho-D-ribosyl)-ATP. 1-(5-Phospho-D-ribosyl)-ATP + Diphosphate <=> ATP + 5-Phospho-alpha-D-ribose 1-diphosphate (R01071, EC 2.4.2.17). Catalysed by ATP phosphoribosyltransferase: hisG (NMCC_1483); ATP phosphoribosyltransferase regulatory subunit: hisS1 (NMCC_0778).
Step 2: 1-(5-Phospho-D-ribosyl)-ATP => Phosphoribosyl-AMP. 1-(5-Phospho-D-ribosyl)-ATP + H2O <=> Phosphoribosyl-AMP + Diphosphate (R04035, EC 3.6.1.31). Catalysed by phosphoribosyl-ATP pyrophosphohydrolase: hisE (NMCC_0549).
Step 3: Phosphoribosyl-AMP => 5-(5-Phospho-D-ribosylaminoformimino)-1-(5-phosphoribosyl)-imidazole-4-carboxamide. Phosphoribosyl-AMP + H2O <=> 5-(5-Phospho-D-ribosylaminoformimino)-1-(5-phosphoribosyl)-imidazole-4-carboxamide (R04037, EC 3.5.4.19). Catalysed by phosphoribosyl-AMP cyclohydrolase: hisI (NMCC_0575).
Step 4: 5-(5-Phospho-D-ribosylaminoformimino)-1-(5-phosphoribosyl)-imidazole-4-carboxamide <=> N-(5'-Phospho-D-1'-ribulosylformimino)-5-amino-1-(5''-phospho-D-ribosyl)-4-imidazolecarboxamide (R04640, EC 5.3.1.16). Catalysed by phosphoribosylformimino-5-aminoimidazole carboxamide ribotide isomerase: hisA (NMCC_0577).
Step 5: N-(5'-Phospho-D-1'-ribulosylformimino)-5-amino-1-(5''-phospho-D-ribosyl)-4-imidazolecarboxamide => D-erythro-1-(Imidazol-4-yl)glycerol 3-phosphate. N-(5'-Phospho-D-1'-ribulosylformimino)-5-amino-1-(5''-phospho-D-ribosyl)-4-imidazolecarboxamide + L-Glutamine <=> D-erythro-1-(Imidazol-4-yl)glycerol 3-phosphate + 1-(5'-Phosphoribosyl)-5-amino-4-imidazolecarboxamide + L-Glutamate (R04558, EC 4.3.2.10). Catalysed by imidazole glycerol-phosphate synthase subunit HisF: hisF (NMCC_0576); imidazole glycerol-phosphate synthase subunit HisH: hisH (NMCC_0578).
Step 6: D-erythro-1-(Imidazol-4-yl)glycerol 3-phosphate => 3-(Imidazol-4-yl)-2-oxopropyl phosphate. D-erythro-1-(Imidazol-4-yl)glycerol 3-phosphate <=> 3-(Imidazol-4-yl)-2-oxopropyl phosphate + H2O (R03457, EC 4.2.1.19). Catalysed by imidazoleglycerol-phosphate dehydratase: hisB (NMCC_1487).
Step 7: 3-(Imidazol-4-yl)-2-oxopropyl phosphate <=> L-Histidinol phosphate. L-Histidinol phosphate + 2-Oxoglutarate <=> 3-(Imidazol-4-yl)-2-oxopropyl phosphate + L-Glutamate (R03243, EC 2.6.1.9). Catalysed by histidinol-phosphate aminotransferase: hisC (NMCC_1486).
Step 8: L-Histidinol phosphate => L-Histidinol. L-Histidinol phosphate + H2O <=> L-Histidinol + Orthophosphate (R03013, EC 3.1.3.15). Catalysed by histidinol-phosphatase: NMCC_0994.
Step 9: L-Histidinol => L-Histidinal. L-Histidinol + NAD+ <=> L-Histidinal + NADH + H+ (R03012, EC 1.1.1.23). Catalysed by histidinol dehydrogenase: hisD (NMCC_1485).
Step 10: L-Histidinal => L-Histidine. L-Histidinal + H2O + NAD+ <=> L-Histidine + NADH + H+ (R01163, EC 1.1.1.23). Catalysed by histidinol dehydrogenase: hisD.

Further reactions
L-Glutamate + L-Cysteine => gamma-L-Glutamyl-L-cysteine. ATP + L-Glutamate + L-Cysteine <=> ADP + Orthophosphate + gamma-L-Glutamyl-L-cysteine (R00894, EC 6.3.2.2). Catalysed by glutamate---cysteine ligase: gshA (NMCC_1158).

Name of this pathway: Histidine metabolism - Neisseria meningitidis 053442 (serogroup C)
KEGG pathway nmn00340
Class: Metabolism > Amino acid metabolism

Modules complete in this genome
Histidine biosynthesis, PRPP => histidine (M00026)
